One subsystem of bin4_IDBA_re-assembly_contigs.fa_assembly.RAST.mdl (vicru93/Community-scale-metabolic-modelling-in-AD), a genome-scale metabolic model of an organism or community that the file does not name: 17 reactions and 43 genes.
The model file names no subsystems; reactions are grouped by the subsystem or pathway that their identifiers have in BiGG, VMH, KEGG or MetaCyc, so a group may be only a fragment of its pathway.

- Phosphoenolpyruvate [cytosol] + GLUM [extracellular space] <-> Pyruvate [cytosol] + D-Glucosamine phosphate [cytosol]. D-glucosamine transport via PEP:Pyr PTS, encoded by bin4_IDBA_re-assembly_contigs.fa_assembly.RAST.CDS.1011_mRNA and bin4_IDBA_re-assembly_contigs.fa_assembly.RAST.CDS.1012_mRNA and bin4_IDBA_re-assembly_contigs.fa_assembly.RAST.CDS.1011 and bin4_IDBA_re-assembly_contigs.fa_assembly.RAST.CDS.1012.
- Phosphoenolpyruvate [cytosol] + D-Fructose [extracellular space] <-> Pyruvate [cytosol] + D-fructose-1-phosphate [cytosol]. D-fructose transport via PEP:Pyr PTS, encoded by bin4_IDBA_re-assembly_contigs.fa_assembly.RAST.CDS.1011_mRNA and bin4_IDBA_re-assembly_contigs.fa_assembly.RAST.CDS.1012_mRNA and bin4_IDBA_re-assembly_contigs.fa_assembly.RAST.CDS.1011 and bin4_IDBA_re-assembly_contigs.fa_assembly.RAST.CDS.1012.
- Phosphoenolpyruvate [cytosol] + Dulcose [extracellular space] <-> Pyruvate [cytosol] + Galactitol 1-phosphate [cytosol]. Galactitol transport via PEP:Pyr PTS, encoded by bin4_IDBA_re-assembly_contigs.fa_assembly.RAST.CDS.1091_mRNA and bin4_IDBA_re-assembly_contigs.fa_assembly.RAST.CDS.1091 and bin4_IDBA_re-assembly_contigs.fa_assembly.RAST.CDS.1089 and bin4_IDBA_re-assembly_contigs.fa_assembly.RAST.CDS.1011 and bin4_IDBA_re-assembly_contigs.fa_assembly.RAST.CDS.1011_mRNA and bin4_IDBA_re-assembly_contigs.fa_assembly.RAST.CDS.1012_mRNA and bin4_IDBA_re-assembly_contigs.fa_assembly.RAST.CDS.1012.
- Phosphoenolpyruvate [cytosol] + Ursin [extracellular space] <-> Pyruvate [cytosol] + Arbutin-6P [cytosol]. arbutin transport via PEP:Pyr PTS, encoded by bin4_IDBA_re-assembly_contigs.fa_assembly.RAST.CDS.1011_mRNA and bin4_IDBA_re-assembly_contigs.fa_assembly.RAST.CDS.1012_mRNA and bin4_IDBA_re-assembly_contigs.fa_assembly.RAST.CDS.1011 and bin4_IDBA_re-assembly_contigs.fa_assembly.RAST.CDS.1012.
- Phosphoenolpyruvate [cytosol] + TRHL [extracellular space] <-> Pyruvate [cytosol] + Trehalose 6-phosphate [cytosol]. trehalose transport via PEP:Pyr PTS, encoded by bin4_IDBA_re-assembly_contigs.fa_assembly.RAST.CDS.1011_mRNA and bin4_IDBA_re-assembly_contigs.fa_assembly.RAST.CDS.1012_mRNA and bin4_IDBA_re-assembly_contigs.fa_assembly.RAST.CDS.1011 and bin4_IDBA_re-assembly_contigs.fa_assembly.RAST.CDS.1012.
- H2O [cytosol] + ATP [cytosol] + L-Leucine [extracellular space] -> ADP [cytosol] + Phosphate [cytosol] + H+ [cytosol] + L-Leucine [cytosol]. nonpolar-amino-acid-transporting ATPase (EC 3.6.3.22), encoded by bin4_IDBA_re-assembly_contigs.fa_assembly.RAST.CDS.1882_mRNA and bin4_IDBA_re-assembly_contigs.fa_assembly.RAST.CDS.1880 and bin4_IDBA_re-assembly_contigs.fa_assembly.RAST.CDS.1880_mRNA and bin4_IDBA_re-assembly_contigs.fa_assembly.RAST.CDS.1884_mRNA and bin4_IDBA_re-assembly_contigs.fa_assembly.RAST.CDS.1884 and bin4_IDBA_re-assembly_contigs.fa_assembly.RAST.CDS.1882.
- H2O [cytosol] + ATP [cytosol] + Cys-Gly [extracellular space] -> ADP [cytosol] + Phosphate [cytosol] + H+ [cytosol] + Cys-Gly [cytosol]. oligopeptide-transporting ATPase (EC 3.6.3.23), encoded by bin4_IDBA_re-assembly_contigs.fa_assembly.RAST.CDS.1451 and bin4_IDBA_re-assembly_contigs.fa_assembly.RAST.CDS.1178 and bin4_IDBA_re-assembly_contigs.fa_assembly.RAST.CDS.1050 and bin4_IDBA_re-assembly_contigs.fa_assembly.RAST.CDS.1178_mRNA and bin4_IDBA_re-assembly_contigs.fa_assembly.RAST.CDS.1050_mRNA and bin4_IDBA_re-assembly_contigs.fa_assembly.RAST.CDS.1177 and bin4_IDBA_re-assembly_contigs.fa_assembly.RAST.CDS.474 and bin4_IDBA_re-assembly_contigs.fa_assembly.RAST.CDS.1177_mRNA and bin4_IDBA_re-assembly_contigs.fa_assembly.RAST.CDS.474_mRNA.
- H2O [cytosol] + ATP [cytosol] + L-Methionine [extracellular space] -> ADP [cytosol] + Phosphate [cytosol] + L-Methionine [cytosol] + H+ [cytosol]. nonpolar-amino-acid-transporting ATPase (EC 3.6.3.22), encoded by bin4_IDBA_re-assembly_contigs.fa_assembly.RAST.CDS.1243 and bin4_IDBA_re-assembly_contigs.fa_assembly.RAST.CDS.1244 and bin4_IDBA_re-assembly_contigs.fa_assembly.RAST.CDS.1245 and bin4_IDBA_re-assembly_contigs.fa_assembly.RAST.CDS.1243_mRNA and bin4_IDBA_re-assembly_contigs.fa_assembly.RAST.CDS.1245_mRNA and bin4_IDBA_re-assembly_contigs.fa_assembly.RAST.CDS.221.
- Mn2+ [extracellular space] + H+ [extracellular space] -> Mn2+ [cytosol] + H+ [cytosol]. manganese transport in via proton symport (EC 2.A.55.-.-), encoded by bin4_IDBA_re-assembly_contigs.fa_assembly.RAST.CDS.449_mRNA and bin4_IDBA_re-assembly_contigs.fa_assembly.RAST.CDS.448_mRNA and bin4_IDBA_re-assembly_contigs.fa_assembly.RAST.CDS.448 and bin4_IDBA_re-assembly_contigs.fa_assembly.RAST.CDS.449.
- D-Glucose [extracellular space] + Phosphoenolpyruvate [cytosol] -> Pyruvate [cytosol] + D-glucose-6-phosphate [cytosol]. D-glucose transport via PEP:Pyr PTS, encoded by bin4_IDBA_re-assembly_contigs.fa_assembly.RAST.CDS.1011_mRNA and bin4_IDBA_re-assembly_contigs.fa_assembly.RAST.CDS.1012_mRNA and bin4_IDBA_re-assembly_contigs.fa_assembly.RAST.CDS.1011 and bin4_IDBA_re-assembly_contigs.fa_assembly.RAST.CDS.1012.
- H2O [cytosol] + ATP [cytosol] + L-Valine [extracellular space] -> ADP [cytosol] + Phosphate [cytosol] + H+ [cytosol] + L-Valine [cytosol]. nonpolar-amino-acid-transporting ATPase (EC 3.6.3.22), encoded by bin4_IDBA_re-assembly_contigs.fa_assembly.RAST.CDS.1882_mRNA and bin4_IDBA_re-assembly_contigs.fa_assembly.RAST.CDS.1880 and bin4_IDBA_re-assembly_contigs.fa_assembly.RAST.CDS.1880_mRNA and bin4_IDBA_re-assembly_contigs.fa_assembly.RAST.CDS.1884_mRNA and bin4_IDBA_re-assembly_contigs.fa_assembly.RAST.CDS.1884 and bin4_IDBA_re-assembly_contigs.fa_assembly.RAST.CDS.1882.
- H2O [cytosol] + ATP [cytosol] + Thiamin [extracellular space] -> ADP [cytosol] + Phosphate [cytosol] + H+ [cytosol] + Thiamin [cytosol]. thiamine transport via ABC system (EC 7.6.2.p), encoded by bin4_IDBA_re-assembly_contigs.fa_assembly.RAST.CDS.610 and bin4_IDBA_re-assembly_contigs.fa_assembly.RAST.CDS.610_mRNA and bin4_IDBA_re-assembly_contigs.fa_assembly.RAST.CDS.609_mRNA and bin4_IDBA_re-assembly_contigs.fa_assembly.RAST.CDS.609.
- H2O [cytosol] + ATP [cytosol] + Calomide [extracellular space] -> ADP [cytosol] + Phosphate [cytosol] + H+ [cytosol] + Calomide [cytosol]. Adenosylcobalamin transport via ABC system (periplasm) (EC 3.6.3.33), encoded by bin4_IDBA_re-assembly_contigs.fa_assembly.RAST.CDS.446 and bin4_IDBA_re-assembly_contigs.fa_assembly.RAST.CDS.445 and bin4_IDBA_re-assembly_contigs.fa_assembly.RAST.CDS.218 and bin4_IDBA_re-assembly_contigs.fa_assembly.RAST.CDS.218_mRNA and bin4_IDBA_re-assembly_contigs.fa_assembly.RAST.CDS.447.
- H2O [cytosol] + ATP [cytosol] + Ala-Ala [extracellular space] -> ADP [cytosol] + Phosphate [cytosol] + H+ [cytosol] + Ala-Ala [cytosol]. D-alanyl-D-alanine (DalaDala) transport via ABC system (periplasm) (EC 3.6.3.23), encoded by bin4_IDBA_re-assembly_contigs.fa_assembly.RAST.CDS.1451 and bin4_IDBA_re-assembly_contigs.fa_assembly.RAST.CDS.1178 and bin4_IDBA_re-assembly_contigs.fa_assembly.RAST.CDS.1178_mRNA and bin4_IDBA_re-assembly_contigs.fa_assembly.RAST.CDS.1177 and bin4_IDBA_re-assembly_contigs.fa_assembly.RAST.CDS.1177_mRNA.
- H2O [cytosol] + ATP [cytosol] + Cbl [extracellular space] -> ADP [cytosol] + Phosphate [cytosol] + H+ [cytosol] + Cbl [cytosol]. Cob(1)alamin transport via ABC system (periplasm) (EC 3.6.3.33), encoded by bin4_IDBA_re-assembly_contigs.fa_assembly.RAST.CDS.446 and bin4_IDBA_re-assembly_contigs.fa_assembly.RAST.CDS.445 and bin4_IDBA_re-assembly_contigs.fa_assembly.RAST.CDS.218 and bin4_IDBA_re-assembly_contigs.fa_assembly.RAST.CDS.218_mRNA and bin4_IDBA_re-assembly_contigs.fa_assembly.RAST.CDS.447.
- H2O [cytosol] + ATP [cytosol] + Maltohexaose [extracellular space] -> ADP [cytosol] + Phosphate [cytosol] + H+ [cytosol] + Maltohexaose [cytosol]. maltohexaose transport via ABC system (periplasm), encoded by bin4_IDBA_re-assembly_contigs.fa_assembly.RAST.CDS.2005 and bin4_IDBA_re-assembly_contigs.fa_assembly.RAST.CDS.2005_mRNA.
- Acetate [extracellular space] + H+ [extracellular space] <-> Acetate [cytosol] + H+ [cytosol]. acetate reversible transport via proton symport (EC 2.A.1.13.-), no gene assigned.

Subsystem: Transport, Inner Membrane